Cardiolipin Biosynthesis CL(i-13:0/i-22:0/i-21:0/i-12:0) (SMP0060454, PW061404)

Organism: Homo sapiens
Category: Metabolite Pathway / Disease

Description:
Cardiolipin (CL) is an important component of the inner mitochondrial membrane where it constitutes about 20% of the total lipid composition. It is essential for the optimal function of numerous enzymes that are involved in mitochondrial energy metabolism. (Wikipedia) Cardiolipin biosynthesis occurs mainly in the mitochondria, but there also exists an alternative synthesis route for CDP-diacylglycerol that takes place in the endoplasmic reticulum. This second route may supplement this pathway. All membrane-localized enzymes are coloured dark green in the image. First, dihydroxyacetone phosphate (or glycerone phosphate) from glycolysis is used by the cytosolic enzyme glycerol-3-phosphate dehydrogenase [NAD(+)] to synthesize sn-glycerol 3-phosphate. Second, the mitochondrial outer membrane enzyme glycerol-3-phosphate acyltransferase esterifies an acyl-group to the sn-1 position of sn-glycerol 3-phosphate to form 1-acyl-sn-glycerol 3-phosphate (lysophosphatidic acid or LPA). Third, the enzyme 1-acyl-sn-glycerol-3-phosphate acyltransferase converts LPA into phosphatidic acid (PA or 1,2-diacyl-sn-glycerol 3-phosphate) by esterifying an acyl-group to the sn-2 position of the glycerol backbone. PA is then transferred to the inner mitochondrial membrane to continue cardiolipin synthesis. Fourth, magnesium-dependent phosphatidate cytidylyltransferase catalyzes the conversion of PA into CDP-diacylglycerol. Fifth, CDP-diacylglycerol--glycerol-3-phosphate 3-phosphatidyltransferase synthesizes phosphatidylglycerophosphate (PGP). Sixth, phosphatidylglycerophosphatase and protein-tyrosine phosphatase dephosphorylates PGP to form phosphatidylglycerol (PG). Last, cardiolipin synthase catalyzes the synthesis of cardiolipin by transferring a phosphatidyl group from a second CDP-diacylglycerol to PG. It requires a divalent metal cation cofactor. Newly synthesized cardiolipins undergo remodeling, a process carried out by the enzyme tafazzin. A mutated tafazzin gene disrupts this post-synthetic remodeling and causes Barth syndrome (BTHS), an X-linked human disease (PMID: 16973164). BTHS patients seem to lack acyl specificity and consequently, many potential cardiolipin species can exist (PMID: 16226238).

Proteins:
Phosphatidate cytidylyltransferase 2 (CDS2, O95674); Cardiolipin synthase (CRLS1, Q9UJA2); CDP-diacylglycerol--glycerol-3-phosphate 3-phosphatidyltransferase, mitochondrial (PGS1, Q32NB8); Glycerol-3-phosphate acyltransferase 1, mitochondrial (GPAM, Q9HCL2); Glycerol-3-phosphate dehydrogenase [NAD(+)], cytoplasmic (GPD1, P21695); Phosphatidylglycerophosphatase and protein-tyrosine phosphatase 1 (PTPMT1, Q8WUK0); 1-acyl-sn-glycerol-3-phosphate acyltransferase epsilon (AGPAT5, Q9NUQ2)

Metabolites:
CDP-DG(i-13:0/i-22:0); CDP-DG(i-21:0/i-12:0); CL(i-13:0/i-22:0/i-21:0/i-12:0); Coenzyme A; Cytidine monophosphate; Cytidine triphosphate; Dihydroxyacetone phosphate; Glycerol 3-phosphate; Hydrogen Ion; Isodocosanoyl-CoA; Isotridecanoyl-CoA; LPA(i-13:0/0:0); NAD; NADH; PA(i-13:0/i-22:0); PG(i-13:0/i-22:0); PGP(i-13:0/i-22:0); Phosphate; Pyrophosphate; Water

Reactions:
1. NADH + Dihydroxyacetone phosphate + Hydrogen Ion => NAD + Glycerol 3-phosphate; catalyst: Glycerol-3-phosphate dehydrogenase [NAD(+)], cytoplasmic (GPD1)
2. Isotridecanoyl-CoA + Glycerol 3-phosphate => Coenzyme A + LPA(i-13:0/0:0); catalyst: Glycerol-3-phosphate acyltransferase 1, mitochondrial (GPAM)
3. LPA(i-13:0/0:0) + Isodocosanoyl-CoA => Coenzyme A + PA(i-13:0/i-22:0); catalyst: 1-acyl-sn-glycerol-3-phosphate acyltransferase epsilon (AGPAT5)
4. Cytidine triphosphate + PA(i-13:0/i-22:0) => CDP-DG(i-13:0/i-22:0) + Pyrophosphate; catalyst: Phosphatidate cytidylyltransferase 2 (CDS2); EC 2.7.7.41
5. CDP-DG(i-13:0/i-22:0) + Glycerol 3-phosphate => Cytidine monophosphate + PGP(i-13:0/i-22:0); catalyst: CDP-diacylglycerol--glycerol-3-phosphate 3-phosphatidyltransferase, mitochondrial (PGS1); EC 2.7.8.5
6. Water + PGP(i-13:0/i-22:0) => PG(i-13:0/i-22:0) + Phosphate; catalyst: Phosphatidylglycerophosphatase and protein-tyrosine phosphatase 1 (PTPMT1)
7. CDP-DG(i-21:0/i-12:0) + PG(i-13:0/i-22:0) => Cytidine monophosphate + CL(i-13:0/i-22:0/i-21:0/i-12:0); catalyst: Cardiolipin synthase (CRLS1)

Linked pathways:
Glycolysis via Dihydroxyacetone phosphate

References:
PMID 16678169, PMID 21173190, PMID 22409430, PMID 18238778, PMID 16460752, PMID 24549054, PMID 7772607, PMID 14702039, PMID 17974005